Heme synthesis in Escherichia coli BL21
Subsystem of AGORA2 Escherichia coli BL21, a genome-scale metabolic model of Escherichia coli BL21, version 2.01. It holds 9 reactions and 8 genes.

reaction | equation | compartment | EC | gene rule | PMID
FCLTc: Ferrochelatase, Cytosol | Fe2+ + Protoporphyrin -> 2 proton + Protoheme | cytosol | - | SR36_RS02230 | -
HEMEOS: Heme O synthase | Farnesyl diphosphate + Water + Protoheme -> Heme O + Diphosphate | cytosol | 2.5.1.- | SR36_RS01985 | -
G1SAT: glutamate-1-semialdehyde aminotransferase | L-Glutamate 1-semialdehyde <-> 5-Amino-4-oxopentanoate | cytosol | 5.4.3.8 | SR36_RS00800 | -
PPBNGS: Porphobilinogen Synthase | 2 5-Amino-4-oxopentanoate -> 2 Water + proton + Porphobilinogen | cytosol | 4.2.1.24 | SR36_RS01675 | -
HMBS: Hydroxymethylbilane Synthase | Water + 4 Porphobilinogen -> Hydroxymethylbilane + 4 Ammonium | cytosol | 2.5.1.61, 4.3.1.8 | SR36_RS19055 | -
UPP3S: Uroporphyrinogen-Iii Synthase | Hydroxymethylbilane -> Water + Uroporphyrinogen III | cytosol | 4.2.1.75 | SR36_RS19050 | -
UPPDC1: Uroporphyrinogen Decarboxylase (Uroporphyrinogen Iii) | 4 proton + Uroporphyrinogen III -> 4 Carbon dioxide + Coproporphyrinogen III | cytosol | 4.1.1.37 | SR36_RS20150 | -
CPPPGO: Coproporphyrinogen Oxidase (O2 Required) | Coproporphyrinogen III + 2 proton + O2 -> 2 Carbon dioxide + 2 Water + Protoporphyrinogen IX | cytosol | 1.3.3.3 | SR36_RS11935 | -
UPPDC2b: uroporphyrinogen decarboxylase (uroporphyrinogen I) | UroporphyrinogenI + 4 proton -> 4 Carbon dioxide + Coproporphyrinogen I | cytosol | 4.1.1.37 | SR36_RS20150 | -

Genes: SR36_RS11935, SR36_RS02230, SR36_RS00800, SR36_RS01985, SR36_RS19055, SR36_RS01675, SR36_RS19050, SR36_RS20150